Pentose and glucuronate interconversions in Salmonella enterica subsp enterica serovar Agona str 53 F 08
Subsystem of AGORA2 Salmonella enterica subsp enterica serovar Agona str 53 F 08, a genome-scale metabolic model of Salmonella enterica subsp enterica serovar Agona str 53 F 08, version 2.01. It holds 28 reactions and 54 genes.

1. arabinose-5-phosphate isomerase (A5PISO), EC 5.3.1.13
   D-ribulose 5-phosphate(2-) <=> D-Arabinose 5-phosphate  (cytosol)
   Genes: SA53_RS23620 or (SA53_RS10190 or SA53_RS28340)
   MetaNetX MNXR300

2. altronate hydrolase (ALTRH), EC 4.2.1.7
   D-Altronate => 2-Dehydro-3-deoxy-D-gluconate + H2O  (cytosol)
   Genes: SA53_RS09105
   MetaNetX MNXR686

3. 2-dehydro-3-deoxygluconokinase (DDGLK), EC 2.7.1.178, 2.7.1.45
   2-Dehydro-3-deoxy-D-gluconate + ATP => 2-Dehydro-3-deoxy-D-gluconate 6-phosphate + ADP + H+  (cytosol)
   Genes: SA53_RS13635

4. 2-deoxy-D-gluconate 3-dehydrogenase (DGC3D2)
   2-Dehydro-3-deoxy-D-gluconate + NAD+ <=> 2,5-Diketo-3-deoxy-D-gluconate + H+ + NADH  (cytosol)
   Genes: WP_000602491.1 or SA53_RS10185

5. L-arabinose isomerase (ARAI), EC 5.3.1.4
   L-arabinose <=> L-Ribulose  (cytosol)
   Genes: (SA53_RS16660 or WP_000151705.1) or (SA53_RS22975 or WP_001170625.1 or SA53_RS21115 or SA53_RS11390 or SA53_RS21220)
   MetaNetX MNXR5440

6. 2-deoxy-D-gluconate 3-dehydrogenase (DOGDH)
   2-Deoxy-D-gluconate + NAD+ <=> 3-Dehydro-2-deoxy-D-gluconate + H+ + NADH  (cytosol)
   Genes: WP_000602491.1 or SA53_RS10185

7. D ribose aldose ketose isomerase (DRIBI)
   D-ribose <=> D-ribulose  (cytosol)
   Genes: SA53_RS17255
   MetaNetX MNXR71594

8. L-Galactono-1,4-lactone:oxygen 3-oxidoreductase (GLACOR)
   L-Galactono-1,4-lactone + O2 <=> L-ascorbate + Hydrogen peroxide + H+  (cytosol)
   Genes: WP_000853982.1

9. D-Gluconate:NAD+ 5-oxidoreductase (GLCNOR)
   D-gluconate + NAD+ <=> 5-Dehydro-D-gluconate + H+ + NADH  (cytosol)
   Genes: WP_000125688.1 or WP_000998688.1

10. D-Galactono-1,4-lactone hydroxyacylhydrolase (GLHAH)
   gamma-D-Galactonolactone + H2O <=> D-Galactonate + H+  (cytosol)
   Genes: WP_000560527.1

11. ATP:D-galacturonate 1-phosphotransferase (GLRNTPT)
   ATP + D-Galacturonate <=> ADP + D-Galacturonate 1-phosphate  (cytosol)
   Genes: WP_000132082.1

12. glucuronate isomerase (D-glucuronate) (GUI1), EC 5.3.1.12
   D-glucuronate <=> D-Fructuronate  (cytosol)
   Genes: WP_000190182.1 or SA53_RS10745
   MetaNetX MNXR2849

13. Mannonate oxidoreductase (MANAO), EC 1.1.1.57
   D-Mannonate + NAD+ <=> D-Fructuronate + H+ + NADH  (cytosol)
   Genes: (WP_001181241.1 or SA53_RS18340 or SA53_RS10740 or SA53_RS10500) or (WP_000437132.1 or WP_000379532.1)
   MetaNetX MNXR3421

14. glucuronate isomerase (D-galacturonate) (GUI2), EC 5.3.1.12
   D-Galacturonate <=> D-Tagaturonate  (cytosol)
   Genes: WP_000190182.1 or SA53_RS10745
   MetaNetX MNXR84894

15. 3-keto-L-gulonate 6-phosphate decarboxylase (KG6PDC), EC 4.1.1.85
   3-keto-L-gulonate-6-phosphate + H+ => CO2 + L-Xylulose 5-phosphate  (cytosol)
   Genes: SA53_RS25705
   MetaNetX MNXR3177

16. L-ribulose-5-phosphate 3-epimerase (RB5PE), EC 5.1.3.22, 5.-.-.-
   L-Ribulose 5-phosphate <=> L-Xylulose 5-phosphate  (cytosol)
   Genes: 1265676.3.3585_38.peg or 1265676.3.3586_38.peg or 1265676.3.4206_37.peg or 1265676.3.4612_38.peg
   MetaNetX MNXR5347

17. lacaldehyde reductase (R-propane-1,2-diol forming) (LCARR), EC 1.1.1.77
   H+ + (R)-lactaldehyde + NADH <=> (R)-propane-1,2-diol + NAD+  (cytosol)
   Genes: WP_000009261.1 or SA53_RS09970 or WP_000013562.1
   MetaNetX MNXR30684

18. Lacaldehyde reductase (R-propane-1,2-diol forming), NADPH (LCARRy), EC 1.1.1.21
   H+ + (R)-lactaldehyde + NADPH <=> (R)-propane-1,2-diol + NADP+  (cytosol)
   Genes: SA53_RS21380
   MetaNetX MNXR15079

19. D-mannonate hydrolyase (MNNH), EC 4.2.1.8
   D-Mannonate => 2-Dehydro-3-deoxy-D-gluconate + H2O  (cytosol)
   Genes: SA53_RS10735 or WP_000815487.1
   MetaNetX MNXR3617

20. ATP:D-ribulose-5-phosphate 1-phosphotransferase (PRKIN), EC 2.7.1.19
   ATP + D-ribulose 5-phosphate(2-) <=> ADP + H+ + D-Ribulose 1,5-bisphosphate  (cytosol)
   Genes: WP_001274690.1 or SA53_RS26470
   MetaNetX MNXR8268

21. L-ribulose-phosphate 4-epimerase (RBP4E), EC 5.1.3.4
   L-Ribulose 5-phosphate <=> D-xylulose 5-phosphate(2-)  (cytosol)
   Genes: SA53_RS16655 or WP_000888680.1 or WP_000893168.1
   MetaNetX MNXR4588

22. Rhamnulokinase (RMK2), EC 2.7.1.5
   ATP + L-xylulose <=> ADP + H+ + L-Xylulose 1-phosphate  (cytosol)
   Genes: WP_000143953.1 or SA53_RS22655
   MetaNetX MNXR73818

23. UDP galactose:undecaprenyl-phosphate galactose phosphotransferase (UCPGPT)
   Undecaprenyl phosphate + UDP-D-galactose(2-) <=> alpha-D-Galactosyl-diphosphoundecaprenol + UMP  (cytosol)
   Genes: SA53_RS21230

24. UDP-glucose 4,6-hydro-lyase (UDP-4-dehydro-6-deoxy-D-glucose-forming) (UDPG46HL)
   UDPglucose <=> H2O + UDP-4-dehydro-6-deoxy-D-glucose  (cytosol)
   Genes: SA53_RS10735 or WP_000815487.1

25. UDPglucoseNAD+ oxidoreductase (UDPGDr), EC 1.1.1.22
   H2O + 2 NAD+ + UDPglucose <=> 3 H+ + 2 NADH + UDP-D-glucuronate  (cytosol)
   Genes: WP_000704825.1 or SA53_RS21240
   MetaNetX MNXR70030

26. xylose isomerase (XYLI1), EC 5.3.1.5
   aldehydo-D-xylose <=> D-xylulose  (cytosol)
   Genes: (WP_001149561.1 or SA53_RS13405) or (SA53_RS22370 or WP_000790027.1)
   MetaNetX MNXR93714

27. 3-Dehydro-L-gulonate:NAD+ 2-oxidoreductase (3DGUR), EC 1.1.1.130
   3-dehydro-L-gulonate + NADP+ <=> (4R,5S)-4,5,6-trihydroxy-2,3-dioxohexanoate + H+ + NADPH  (cytosol)
   Genes: SA53_RS13370 or SA53_RS13370
   MetaNetX MNXR5409

28. 2,3 dioxo-L-gulonate reductase (DOGULNR), EC 1.1.1.-
   (4R,5S)-4,5,6-trihydroxy-2,3-dioxohexanoate + H+ + NADH => 3-dehydro-L-gulonate + NAD+  (cytosol)
   Genes: SA53_RS13370 or SA53_RS13370
   MetaNetX MNXR1722